A KEGG organism pathway
Organism: Brucella canis HSK A52141 (Prokaryotes > Bacteria > Alphaproteobacteria > Brucella)
Derived from the reference map by orthology, which does not show that the pathway is active here.

Genes
  BCA52141_I0213: type I secretion outer membrane protein [K12340]
  BCA52141_I0304: protein-export membrane protein SecD [K12257]
  BCA52141_I3067: bifunctional preprotein translocase subunit SecD/SecF [K12257]
  BCA52141_I3184: preprotein translocase, SecE subunit [K03073]
  BCA52141_I3359: preprotein translocase, SecG subunit [K03075]
  BCA52141_I3233: preprotein translocase, SecY subunit [K03076]
  BCA52141_I0305: preprotein translocase, YajC subunit [K03210]
  BCA52141_II1536: inner membrane protein oxaA [K03217]
  BCA52141_I2092: Preprotein translocase subunit SecA (ATPase, RNA helicase) [K03070; EC 7.4.2.8]
  BCA52141_I2109: cell division protein FtsY [K03110]
  BCA52141_I1891: protein-export protein secB [K03071]
  BCA52141_I2276: signal recognition particle protein [K03106; EC 3.6.5.4]
  BCA52141_I0319: sec-independent protein translocase TatA [K03116]
  BCA52141_I0317: sec-independent translocase [K03117]
  BCA52141_I0315: sec-independent protein translocase [K03118]
  BCA52141_II1137: type IV secretion system protein virB1 [K03194]
  BCA52141_II1139: hypothetical protein [K03197]
  BCA52141_II1140: type IV secretion system protein virB3 [K03198]
  BCA52141_II1143: type IV secretion system protein virB5 [K03200]
  BCA52141_II1147: Type IV secretion system CagX conjugation protein [K03204]
  BCA52141_II1145: type IV secretion system protein virB6 [K03201]
  BCA52141_II1146: VirB8 [K03203]
  BCA52141_II1150: type IV secretion system protein virB10 [K03195]
  BCA52141_II1142: type IV secretion/conjugal transfer ATPase, VirB4 family [K03199; EC 7.4.2.8]
  BCA52141_II1151: P-type DNA transfer ATPase VirB11 [K03196; EC 7.4.2.8]

Name of this pathway: Bacterial secretion system - Brucella canis HSK A52141
KEGG pathway bsk03070
Class: Environmental Information Processing > Membrane transport

Gram-negative bacteria secrete a wide range of proteins whose functions include biogenesis of organelles, such as pilli and flagella, nutrient acquisition, virulence, and efflux of drugs and other toxins. Six distinct secretion systems have been shown to mediate protein export through the inner and outer membranes of Gram-negative bacteria. These pathways are highly conserved throughout the Gram-negative bacterial species. In Gram-positive bacteria, secreted proteins are commonly translocated across the single membrane by the Sec pathway or the two-arginine (Tat) pathway.
